KBase model GCF_001028705.1: Sulfur metabolism
Organism: Croceicoccus naphthovorans
3 reactions and 6 genes.
The model file names no subsystems; reactions are grouped by the subsystem or pathway that their identifiers have in BiGG, VMH, KEGG or MetaCyc, so a group may be only a fragment of its pathway.

1. AMP,sulfite:thioredoxin-disulfide oxidoreductase(adenosine-5'-phosphosulfate-forming) (rxn05256_c0), EC 1.8.4.10
   APS + trdrd => AMP + H+ + Sulfite + trdox  (cytosol)
   Genes: AB433_RS13110 and AB433_RS17395

2. hydrogen-sulfide:NADP+ oxidoreductase (rxn00623_c0), EC 1.8.1.2, 1.8.2.2
   3 H2O + 3 NADP + H2S <=> 3 NADPH + 3 H+ + Sulfite  (cytosol)
   Genes: AB433_RS04405 and AB433_RS02645 and AB433_RS13100 and AB433_RS02650

3. adenosine 3',5'-bisphosphate,sulfite:oxidized-thioredoxin oxidoreductase (3'-phosphoadenosine-5'-phosphosulfate -forming) (rxn05239_c0), EC 1.8.4.8
   3-phosphoadenylylsulfate + trdrd => Adenosine 3-5-bisphosphate + H+ + Sulfite + trdox  (cytosol)
   Genes: AB433_RS13110 and AB433_RS17395

Genes: AB433_RS13110, AB433_RS17395, AB433_RS04405, AB433_RS02645, AB433_RS13100, AB433_RS02650